# Thiamine metabolism - Mesomycoplasma hyorhinis MCLD
KEGG pathway mhm00730
Organism: Mesomycoplasma hyorhinis MCLD (Prokaryotes > Bacteria > Mycoplasmatota > Mesomycoplasma)
Projected from a reference pathway through KEGG orthologs, so not all of it need apply to this organism.
Class: Metabolism > Metabolism of cofactors and vitamins

## Reactions
Thiamin monophosphate => Thiamine. Thiamin monophosphate + H2O <=> Thiamine + Orthophosphate (R02135, EC 3.1.3.100). Catalysed by ribosome biogenesis GTPase / thiamine phosphate phosphatase: SRH_03820.
Thiamin diphosphate => Thiamin monophosphate. Thiamin diphosphate + H2O <=> Thiamin monophosphate + Orthophosphate (R00615, EC 3.6.1.-). Catalysed by ribosome biogenesis GTPase / thiamine phosphate phosphatase: SRH_03820.
Thiamin diphosphate => Thiamin triphosphate. Thiamin diphosphate + ADP <=> Thiamin triphosphate + AMP (R11319, EC 2.7.4.3). Catalysed by adenylate kinase: SRH_04025.
